AGORA2 Escherichia coli KTE208: Transport, periplasmatic (part 4 of 6)
Organism: Escherichia coli KTE208
1149 reactions.

572. Glycine betaine transport via proton symport, reversible, periplasmatic
   glycine betaine [periplasm] + proton [periplasm] <-> glycine betaine [cytosol] + proton [cytosol]

573. Glycerol 3-phosphate diffusion extracellular to periplasm
   Glycerol 3-phosphate [extracellular space] <-> Glycerol 3-phosphate [periplasm]

574. sn-Glycerol 3-phosphate transport via ABC system, periplasmatic, EC 3.6.3.20
   ATP [cytosol] + Glycerol 3-phosphate [periplasm] + Water [cytosol] -> ADP [cytosol] + Glycerol 3-phosphate [cytosol] + proton [cytosol] + hydrogenphosphate [cytosol]

575. glycerol-3-phosphate transport in via proton symport irreversible, periplasmatic
   Glycerol 3-phosphate [periplasm] + proton [periplasm] -> Glycerol 3-phosphate [cytosol] + proton [cytosol]

576. glycolate diffusion extracellular to periplasm
   glycolate [extracellular space] <-> glycolate [periplasm]

577. glycolate transport via proton symport, reversible, periplasmatic
   glycolate [periplasm] + proton [periplasm] <-> glycolate [cytosol] + proton [cytosol]

578. Gly-Cys diffusion extracellular to periplasm
   Gly-Cys [extracellular space] <-> Gly-Cys [periplasm]

579. Gly-Cys ABC transporter, periplasmatic
   ATP [cytosol] + Gly-Cys [periplasm] + Water [cytosol] -> ADP [cytosol] + Gly-Cys [cytosol] + proton [cytosol] + hydrogenphosphate [cytosol]

580. Glycerol diffusion extracellular to periplasm
   Glycerol [extracellular space] <-> Glycerol [periplasm]

581. Glycerol Transport via Channel, periplasmatic
   Glycerol [cytosol] <-> Glycerol [periplasm]

582. Glycyl-L-glutamine diffusion extracellular to periplasm
   Glycyl-L-glutamine [extracellular space] <-> Glycyl-L-glutamine [periplasm]

583. Glycyl-L-glutamine transport via ABC system, periplasmatic
   ATP [cytosol] + Glycyl-L-glutamine [periplasm] + Water [cytosol] -> ADP [cytosol] + Glycyl-L-glutamine [cytosol] + proton [cytosol] + hydrogenphosphate [cytosol]

584. Glycyl-L-glutamate diffusion extracellular to periplasm
   Glycyl-L-glutamate [extracellular space] <-> Glycyl-L-glutamate [periplasm]

585. Glycyl-L-glutamate transport via ABC system, periplasmatic
   ATP [cytosol] + Glycyl-L-glutamate [periplasm] + Water [cytosol] -> ADP [cytosol] + Glycyl-L-glutamate [cytosol] + proton [cytosol] + hydrogenphosphate [cytosol]

586. Glycylleucine diffusion extracellular to periplasm
   Glycylleucine [extracellular space] <-> Glycylleucine [periplasm]

587. Transport of Glycylleucine by the Apical Pept1 Amino Acid Transporters, periplasmatic
   Glycylleucine [periplasm] + proton [periplasm] -> Glycylleucine [cytosol] + proton [cytosol]

588. Glycyl-L-methionine diffusion extracellular to periplasm
   Glycyl-L-methionine [extracellular space] <-> Glycyl-L-methionine [periplasm]

589. Glycyl-L-methionine transport via ABC system, periplasmatic
   ATP [cytosol] + Glycyl-L-methionine [periplasm] + Water [cytosol] -> ADP [cytosol] + Glycyl-L-methionine [cytosol] + proton [cytosol] + hydrogenphosphate [cytosol]

590. Glycylphenylalanine diffusion extracellular to periplasm
   Glycylphenylalanine [extracellular space] <-> Glycylphenylalanine [periplasm]

591. Glycyl-L-phenylalanine transport via ABC system, periplasmatic
   ATP [cytosol] + Glycylphenylalanine [periplasm] + Water [cytosol] -> ADP [cytosol] + Glycylphenylalanine [cytosol] + proton [cytosol] + hydrogenphosphate [cytosol]

592. Glycylproline diffusion extracellular to periplasm
   Glycylproline [extracellular space] <-> Glycylproline [periplasm]

593. Glycyl-L-proline transport via ABC system, periplasmatic
   ATP [cytosol] + Glycylproline [periplasm] + Water [cytosol] -> ADP [cytosol] + Glycylproline [cytosol] + proton [cytosol] + hydrogenphosphate [cytosol]

594. Glycyl-L-tyrosine diffusion extracellular to periplasm
   Glycyl-L-tyrosine [extracellular space] <-> Glycyl-L-tyrosine [periplasm]

595. Glycyl-L-tyrosine transport via ABC system, periplasmatic
   ATP [cytosol] + Glycyl-L-tyrosine [periplasm] + Water [cytosol] -> ADP [cytosol] + Glycyl-L-tyrosine [cytosol] + proton [cytosol] + hydrogenphosphate [cytosol]

596. Glycine diffusion extracellular to periplasm
   Glycine [extracellular space] <-> Glycine [periplasm]

597. Glycine Reversible Transport via Proton Symport, periplasmatic
   Glycine [periplasm] + proton [periplasm] <-> Glycine [cytosol] + proton [cytosol]

598. Gemfibrozil 1-O-Beta-Glucuronide diffusion extracellular to periplasm
   Gemfibrozil 1-O-Beta-Glucuronide [extracellular space] <-> Gemfibrozil 1-O-Beta-Glucuronide [periplasm]

599. Glucuronate transport in via proton symport Gemfibrozil 1-O-Beta-Glucuronide, periplasmatic
   Gemfibrozil 1-O-Beta-Glucuronide [periplasm] + proton [periplasm] -> Gemfibrozil 1-O-Beta-Glucuronide [cytosol] + proton [cytosol]

600. M3 Glucuronide diffusion extracellular to periplasm
   M3 Glucuronide [extracellular space] <-> M3 Glucuronide [periplasm]

601. Glucuronate transport in via proton symport M3 Glucuronide, periplasmatic
   M3 Glucuronide [periplasm] + proton [periplasm] -> M3 Glucuronide [cytosol] + proton [cytosol]

602. beta-glucuronidase reaction product export Gemfibrozil M3 (Benzoic Acid Metabolite), periplasmatic
   Gemfibrozil M3 (Benzoic Acid Metabolite) [cytosol] -> Gemfibrozil M3 (Benzoic Acid Metabolite) [periplasm]

603. Gemfibrozil M3 (Benzoic Acid Metabolite) diffusion extracellular to periplasm
   Gemfibrozil M3 (Benzoic Acid Metabolite) [extracellular space] <-> Gemfibrozil M3 (Benzoic Acid Metabolite) [periplasm]

604. M2 Glucuronide diffusion extracellular to periplasm
   M2 Glucuronide [extracellular space] <-> M2 Glucuronide [periplasm]

605. Glucuronate transport in via proton symport M2 Glucuronide, periplasmatic
   M2 Glucuronide [periplasm] + proton [periplasm] -> M2 Glucuronide [cytosol] + proton [cytosol]

606. beta-glucuronidase reaction product export Gemfibrozil M2 (Benzyl Alcohol Metabolite), periplasmatic
   Gemfibrozil M2 (Benzyl Alcohol Metabolite) [cytosol] -> Gemfibrozil M2 (Benzyl Alcohol Metabolite) [periplasm]

607. Gemfibrozil M2 (Benzyl Alcohol Metabolite) diffusion extracellular to periplasm
   Gemfibrozil M2 (Benzyl Alcohol Metabolite) [extracellular space] <-> Gemfibrozil M2 (Benzyl Alcohol Metabolite) [periplasm]

608. M1 Glucuronide diffusion extracellular to periplasm
   M1 Glucuronide [extracellular space] <-> M1 Glucuronide [periplasm]

609. Glucuronate transport in via proton symport M1 Glucuronide, periplasmatic
   M1 Glucuronide [periplasm] + proton [periplasm] -> M1 Glucuronide [cytosol] + proton [cytosol]

610. beta-glucuronidase reaction product export Gemfibrozil M1 (4-Ring Hydroxylated Metabolite), periplasmatic
   Gemfibrozil M1 (4-Ring Hydroxylated Metabolite) [cytosol] -> Gemfibrozil M1 (4-Ring Hydroxylated Metabolite) [periplasm]

611. Gemfibrozil M1 (4-Ring Hydroxylated Metabolite) diffusion extracellular to periplasm
   Gemfibrozil M1 (4-Ring Hydroxylated Metabolite) [extracellular space] <-> Gemfibrozil M1 (4-Ring Hydroxylated Metabolite) [periplasm]

612. beta-glucuronidase reaction product export Gemfibrozil, periplasmatic
   Gemfibrozil [cytosol] -> Gemfibrozil [periplasm]

613. Gemfibrozil diffusion extracellular to periplasm
   Gemfibrozil [extracellular space] <-> Gemfibrozil [periplasm]

614. Guanosine diffusion extracellular to periplasm
   Guanosine [extracellular space] <-> Guanosine [periplasm]

615. Guanosine Transport in via Proton Symport Reversible, periplasmatic
   Guanosine [periplasm] + proton [periplasm] <-> Guanosine [cytosol] + proton [cytosol]

616. glucuronide-thiomethyl-acetaminophen conjugate diffusion extracellular to periplasm
   glucuronide-thiomethyl-acetaminophen conjugate [extracellular space] <-> glucuronide-thiomethyl-acetaminophen conjugate [periplasm]

617. Glucuronate transport in via proton symport glucuronide-thiomethyl-acetaminophen conjugate, periplasmatic
   glucuronide-thiomethyl-acetaminophen conjugate [periplasm] + proton [periplasm] -> glucuronide-thiomethyl-acetaminophen conjugate [cytosol] + proton [cytosol]

618. Water diffusion extracellular to periplasm
   Water [extracellular space] <-> Water [periplasm]

619. H2O Transport via Diffusion, periplasmatic
   Water [periplasm] <-> Water [cytosol]

620. hydrogen transport, periplasmatic
   Hydrogen [cytosol] <-> Hydrogen [periplasm]

621. Hydrogen diffusion extracellular to periplasm
   Hydrogen [extracellular space] <-> Hydrogen [periplasm]

622. Hexadecanoate (n-C16:0) diffusion extracellular to periplasm
   Hexadecanoate (n-C16:0) [extracellular space] <-> Hexadecanoate (n-C16:0) [periplasm]

623. Hexadecanoate transport via proton symport, periplasmatic
   proton [periplasm] + Hexadecanoate (n-C16:0) [periplasm] -> proton [cytosol] + Hexadecanoate (n-C16:0) [cytosol]

624. hexanesulfonate diffusion extracellular to periplasm
   hexanesulfonate [extracellular space] <-> hexanesulfonate [periplasm]

625. hexanesulfonate transport via ABC system, periplasmatic
   ATP [cytosol] + Water [cytosol] + hexanesulfonate [periplasm] -> ADP [cytosol] + proton [cytosol] + hexanesulfonate [cytosol] + hydrogenphosphate [cytosol]

626. Mercury (Hg+2) ABC transporter, periplasmatic
   ATP [cytosol] + Water [cytosol] + Hg2+ [cytosol] -> ADP [cytosol] + proton [cytosol] + Hg2+ [periplasm] + hydrogenphosphate [cytosol]

627. Hg2+ diffusion extracellular to periplasm
   Hg2+ [extracellular space] <-> Hg2+ [periplasm]

628. L-histidine diffusion extracellular to periplasm
   L-histidine [extracellular space] <-> L-histidine [periplasm]

629. Transport of L-Histidine by Y+ Transporter, periplasmatic
   L-histidine [cytosol] <-> L-histidine [periplasm]

630. L-histidine transport via ABC system, periplasmatic, EC 3.6.3.21
   ATP [cytosol] + Water [cytosol] + L-histidine [periplasm] -> ADP [cytosol] + proton [cytosol] + L-histidine [cytosol] + hydrogenphosphate [cytosol]

631. L histidine transport in via proton symport, periplasmatic
   proton [periplasm] + L-histidine [periplasm] -> proton [cytosol] + L-histidine [cytosol]

632. Hesperetin 3,7-Diglucuronide diffusion extracellular to periplasm
   Hesperetin 3,7-Diglucuronide [extracellular space] <-> Hesperetin 3,7-Diglucuronide [periplasm]

633. Glucuronate transport in via proton symport Hesperetin 3 7-Diglucuronide, periplasmatic
   proton [periplasm] + Hesperetin 3,7-Diglucuronide [periplasm] -> proton [cytosol] + Hesperetin 3,7-Diglucuronide [cytosol]

634. Hesperetin 3-O-Glucuronide 7-Sulfate diffusion extracellular to periplasm
   Hesperetin 3-O-Glucuronide 7-Sulfate [extracellular space] <-> Hesperetin 3-O-Glucuronide 7-Sulfate [periplasm]

635. Glucuronate transport in via proton symport Hesperetin 3-O-Glucuronide 7-Sulfate, periplasmatic
   proton [periplasm] + Hesperetin 3-O-Glucuronide 7-Sulfate [periplasm] -> proton [cytosol] + Hesperetin 3-O-Glucuronide 7-Sulfate [cytosol]

636. Hesperetin 3-O-Glucuronide (Aglycone Of Hesperidin) diffusion extracellular to periplasm
   Hesperetin 3-O-Glucuronide (Aglycone Of Hesperidin) [extracellular space] <-> Hesperetin 3-O-Glucuronide (Aglycone Of Hesperidin) [periplasm]

637. Glucuronate transport in via proton symport Hesperetin 3-O-Glucuronide (Aglycone Of Hesperidin), periplasmatic
   proton [periplasm] + Hesperetin 3-O-Glucuronide (Aglycone Of Hesperidin) [periplasm] -> proton [cytosol] + Hesperetin 3-O-Glucuronide (Aglycone Of Hesperidin) [cytosol]

638. beta-glucuronidase reaction product export Hesperetin 3-O-Glucuronide (Aglycone Of Hesperidin), periplasmatic
   Hesperetin 3-O-Glucuronide (Aglycone Of Hesperidin) [cytosol] -> Hesperetin 3-O-Glucuronide (Aglycone Of Hesperidin) [periplasm]

639. beta-glucuronidase reaction product export Hesperetin 3-O-Sulfate, periplasmatic
   Hesperetin 3-O-Sulfate [cytosol] -> Hesperetin 3-O-Sulfate [periplasm]

640. Hesperetin 3-O-Sulfate diffusion extracellular to periplasm
   Hesperetin 3-O-Sulfate [extracellular space] <-> Hesperetin 3-O-Sulfate [periplasm]

641. Hesperetin 7-O-Glucuronide 3-Sulfate diffusion extracellular to periplasm
   Hesperetin 7-O-Glucuronide 3-Sulfate [extracellular space] <-> Hesperetin 7-O-Glucuronide 3-Sulfate [periplasm]

642. Glucuronate transport in via proton symport Hesperetin 7-O-Glucuronide 3-Sulfate, periplasmatic
   proton [periplasm] + Hesperetin 7-O-Glucuronide 3-Sulfate [periplasm] -> proton [cytosol] + Hesperetin 7-O-Glucuronide 3-Sulfate [cytosol]

643. Hesperetin 7-O-Glucuronide (Aglycone Of Hesperidin) diffusion extracellular to periplasm
   Hesperetin 7-O-Glucuronide (Aglycone Of Hesperidin) [extracellular space] <-> Hesperetin 7-O-Glucuronide (Aglycone Of Hesperidin) [periplasm]

644. Glucuronate transport in via proton symport Hesperetin 7-O-Glucuronide (Aglycone Of Hesperidin), periplasmatic
   proton [periplasm] + Hesperetin 7-O-Glucuronide (Aglycone Of Hesperidin) [periplasm] -> proton [cytosol] + Hesperetin 7-O-Glucuronide (Aglycone Of Hesperidin) [cytosol]

645. beta-glucuronidase reaction product export Hesperetin 7-O-Glucuronide (Aglycone Of Hesperidin), periplasmatic
   Hesperetin 7-O-Glucuronide (Aglycone Of Hesperidin) [cytosol] -> Hesperetin 7-O-Glucuronide (Aglycone Of Hesperidin) [periplasm]

646. beta-glucuronidase reaction product export Hesperetin 7-O-Sulfate, periplasmatic
   Hesperetin 7-O-Sulfate [cytosol] -> Hesperetin 7-O-Sulfate [periplasm]

647. Hesperetin 7-O-Sulfate diffusion extracellular to periplasm
   Hesperetin 7-O-Sulfate [extracellular space] <-> Hesperetin 7-O-Sulfate [periplasm]

648. beta-glucuronidase reaction product export Hesperetin, periplasmatic
   Hesperetin [cytosol] -> Hesperetin [periplasm]

649. Hesperetin diffusion extracellular to periplasm
   Hesperetin [extracellular space] <-> Hesperetin [periplasm]

650. Hypoxanthine diffusion extracellular to periplasm
   Hypoxanthine [extracellular space] <-> Hypoxanthine [periplasm]

651. Hypoxanthine transport irreversible, periplasmatic
   Hypoxanthine [periplasm] -> Hypoxanthine [cytosol]

652. proton diffusion extracellular to periplasm
   proton [extracellular space] <-> proton [periplasm]

653. ibuprofen acyl glucuronide diffusion extracellular to periplasm
   ibuprofen acyl glucuronide [extracellular space] <-> ibuprofen acyl glucuronide [periplasm]

654. Glucuronate transport in via proton symport ibuprofen acyl glucuronide, periplasmatic
   proton [periplasm] + ibuprofen acyl glucuronide [periplasm] -> proton [cytosol] + ibuprofen acyl glucuronide [cytosol]

655. beta-glucuronidase reaction product export ibuprofen-S, periplasmatic
   ibuprofen-S [cytosol] -> ibuprofen-S [periplasm]

656. ibuprofen-S diffusion extracellular to periplasm
   ibuprofen-S [extracellular space] <-> ibuprofen-S [periplasm]

657. L-Idonate diffusion extracellular to periplasm
   L-Idonate [extracellular space] <-> L-Idonate [periplasm]

658. L-idonate transport via proton symport, reversible, periplasmatic, EC 3.6.3
   proton [periplasm] + L-Idonate [periplasm] <-> proton [cytosol] + L-Idonate [cytosol]

659. L-isoleucine diffusion extracellular to periplasm
   L-isoleucine [extracellular space] <-> L-isoleucine [periplasm]

660. L-isoleucine transport via ABC system, periplasmatic
   ATP [cytosol] + Water [cytosol] + L-isoleucine [periplasm] -> ADP [cytosol] + proton [cytosol] + L-isoleucine [cytosol] + hydrogenphosphate [cytosol]

661. L-isoleucine reversible transport via proton symport, periplasmatic
   proton [periplasm] + L-isoleucine [periplasm] <-> proton [cytosol] + L-isoleucine [cytosol]

662. Indomethacin Glucuronide diffusion extracellular to periplasm
   Indomethacin Glucuronide [extracellular space] <-> Indomethacin Glucuronide [periplasm]

663. Glucuronate transport in via proton symport Indomethacin Glucuronide, periplasmatic
   proton [periplasm] + Indomethacin Glucuronide [periplasm] -> proton [cytosol] + Indomethacin Glucuronide [cytosol]

664. beta-glucuronidase reaction product export Indomethacin, periplasmatic
   Indomethacin [cytosol] -> Indomethacin [periplasm]

665. Indomethacin diffusion extracellular to periplasm
   Indomethacin [extracellular space] <-> Indomethacin [periplasm]

666. indole-3-acetate diffusion extracellular to periplasm
   indole-3-acetate [extracellular space] <-> indole-3-acetate [periplasm]

667. Indole-3-acetate transport in via proton symport reversible, periplasmatic
   proton [periplasm] + indole-3-acetate [periplasm] <-> proton [cytosol] + indole-3-acetate [cytosol]

668. Indole diffusion extracellular to periplasm
   Indole [extracellular space] <-> Indole [periplasm]

669. Indole transport via proton symport, reversible, periplasmatic
   proton [periplasm] + Indole [periplasm] <-> proton [cytosol] + Indole [cytosol]

670. Inosine diffusion extracellular to periplasm
   Inosine [extracellular space] <-> Inosine [periplasm]

671. Inosine Transport in via Proton Symport, Reversible, periplasmatic
   proton [periplasm] + Inosine [periplasm] <-> proton [cytosol] + Inosine [cytosol]

672. Indanyl Glucuronide M1 diffusion extracellular to periplasm
   Indanyl Glucuronide M1 [extracellular space] <-> Indanyl Glucuronide M1 [periplasm]

673. Glucuronate transport in via proton symport Indanyl Glucuronide M1, periplasmatic
   proton [periplasm] + Indanyl Glucuronide M1 [periplasm] -> proton [cytosol] + Indanyl Glucuronide M1 [cytosol]

674. beta-glucuronidase reaction product export Indinavir, periplasmatic
   Indinavir [cytosol] -> Indinavir [periplasm]

675. Indinavir diffusion extracellular to periplasm
   Indinavir [extracellular space] <-> Indinavir [periplasm]

676. Isethionic acid diffusion extracellular to periplasm
   Isethionic acid [extracellular space] <-> Isethionic acid [periplasm]

677. isethionate transport via ABC system, periplasmatic
   ATP [cytosol] + Water [cytosol] + Isethionic acid [periplasm] -> ADP [cytosol] + proton [cytosol] + Isethionic acid [cytosol] + hydrogenphosphate [cytosol]

678. Isoniazid diffusion extracellular to periplasm
   Isoniazid [extracellular space] <-> Isoniazid [periplasm]

679. Isoniazid permease, periplasmatic
   Isoniazid [periplasm] <-> Isoniazid [cytosol]

680. Isosorbide 5-Mononitrate 2-Beta-D-Glucuronide diffusion extracellular to periplasm
   Isosorbide 5-Mononitrate 2-Beta-D-Glucuronide [extracellular space] <-> Isosorbide 5-Mononitrate 2-Beta-D-Glucuronide [periplasm]

681. Glucuronate transport in via proton symport Isosorbide 5-Mononitrate 2-Beta-D-Glucuronide, periplasmatic
   proton [periplasm] + Isosorbide 5-Mononitrate 2-Beta-D-Glucuronide [periplasm] -> proton [cytosol] + Isosorbide 5-Mononitrate 2-Beta-D-Glucuronide [cytosol]

682. beta-glucuronidase reaction product export Isosorbide 5-Mononitrate, periplasmatic
   Isosorbide 5-Mononitrate [cytosol] -> Isosorbide 5-Mononitrate [periplasm]

683. Isosorbide 5-Mononitrate  diffusion extracellular to periplasm
   Isosorbide 5-Mononitrate [extracellular space] <-> Isosorbide 5-Mononitrate [periplasm]

684. Ketoprofen Glucuronide diffusion extracellular to periplasm
   Ketoprofen Glucuronide [extracellular space] <-> Ketoprofen Glucuronide [periplasm]

685. Glucuronate transport in via proton symport Ketoprofen Glucuronide, periplasmatic
   proton [periplasm] + Ketoprofen Glucuronide [periplasm] -> proton [cytosol] + Ketoprofen Glucuronide [cytosol]

686. beta-glucuronidase reaction product export Ketoprofen (2-(3-Benzoylphenyl)Propionic Acid), periplasmatic
   Ketoprofen (2-(3-Benzoylphenyl)Propionic Acid) [cytosol] -> Ketoprofen (2-(3-Benzoylphenyl)Propionic Acid) [periplasm]

687. Ketoprofen (2-(3-Benzoylphenyl)Propionic Acid) diffusion extracellular to periplasm
   Ketoprofen (2-(3-Benzoylphenyl)Propionic Acid) [extracellular space] <-> Ketoprofen (2-(3-Benzoylphenyl)Propionic Acid) [periplasm]

688. potassium diffusion extracellular to periplasm
   potassium [extracellular space] <-> potassium [periplasm]

689. potassium transport via uniport reversible (facilitated diffusion), periplasmatic
   potassium [periplasm] <-> potassium [cytosol]

690. potassium proton antiporter irreversible, periplasmatic
   proton [periplasm] + potassium [cytosol] -> proton [cytosol] + potassium [periplasm]

691. Lactulose diffusion extracellular to periplasm
   Lactulose [extracellular space] <-> Lactulose [periplasm]

692. Lactulose transport via proton symport, periplasmatic
   proton [periplasm] + Lactulose [periplasm] <-> proton [cytosol] + Lactulose [cytosol]

693. D-lactate diffusion extracellular to periplasm
   D-lactate [extracellular space] <-> D-lactate [periplasm]

694. D-Lactate Transport via Proton Symport, periplasmatic
   proton [periplasm] + D-lactate [periplasm] <-> proton [cytosol] + D-lactate [cytosol]

695. L-lactate diffusion extracellular to periplasm
   L-lactate [extracellular space] <-> L-lactate [periplasm]

696. L-Lactate Reversible Transport via Proton Symport, periplasmatic
   proton [periplasm] + L-lactate [periplasm] <-> proton [cytosol] + L-lactate [cytosol]

697. Lactose diffusion extracellular to periplasm
   Lactose [extracellular space] <-> Lactose [periplasm]

698. lactose transport via ABC system (import), periplasmatic
   ATP [cytosol] + Water [cytosol] + Lactose [periplasm] -> ADP [cytosol] + proton [cytosol] + Lactose [cytosol] + hydrogenphosphate [cytosol]

699. L-cysteate(1-) diffusion extracellular to periplasm
   L-cysteate(1-) [extracellular space] <-> L-cysteate(1-) [periplasm]

700. L-cysteate transport via ABC system, periplasmatic
   L-cysteate(1-) [periplasm] + ATP [cytosol] + Water [cytosol] -> L-cysteate(1-) [cytosol] + ADP [cytosol] + proton [cytosol] + hydrogenphosphate [cytosol]

701. L-leucine diffusion extracellular to periplasm
   L-leucine [extracellular space] <-> L-leucine [periplasm]

702. L-leucine transport via ABC system, periplasmatic
   ATP [cytosol] + Water [cytosol] + L-leucine [periplasm] -> ADP [cytosol] + proton [cytosol] + L-leucine [cytosol] + hydrogenphosphate [cytosol]

703. L-leucine reversible transport via proton symport, periplasmatic
   proton [periplasm] + L-leucine [periplasm] <-> proton [cytosol] + L-leucine [cytosol]

704. beta-glucuronidase reaction product export Losartan-E3174/ losartan-M6, periplasmatic
   Losartan-E3174/ losartan-M6 [cytosol] -> Losartan-E3174/ losartan-M6 [periplasm]

705. Losartan-E3174/ losartan-M6 diffusion extracellular to periplasm
   Losartan-E3174/ losartan-M6 [extracellular space] <-> Losartan-E3174/ losartan-M6 [periplasm]

706. Losartan-N1-glucuronide diffusion extracellular to periplasm
   Losartan-N1-glucuronide [extracellular space] <-> Losartan-N1-glucuronide [periplasm]

707. Glucuronate transport in via proton symport Losartan-N1-glucuronide, periplasmatic
   proton [periplasm] + Losartan-N1-glucuronide [periplasm] -> proton [cytosol] + Losartan-N1-glucuronide [cytosol]

708. Losartan-M4 (glucuronide derivative) diffusion extracellular to periplasm
   Losartan-M4 (glucuronide derivative) [extracellular space] <-> Losartan-M4 (glucuronide derivative) [periplasm]

709. Glucuronate transport in via proton symport Losartan-M4 (glucuronide derivative), periplasmatic
   proton [periplasm] + Losartan-M4 (glucuronide derivative) [periplasm] -> proton [cytosol] + Losartan-M4 (glucuronide derivative) [cytosol]

710. Losartan-N2-glucuronide / Losartan-M7 diffusion extracellular to periplasm
   Losartan-N2-glucuronide / Losartan-M7 [extracellular space] <-> Losartan-N2-glucuronide / Losartan-M7 [periplasm]

711. Glucuronate transport in via proton symport Losartan-N2-glucuronide / Losartan-M7, periplasmatic
   proton [periplasm] + Losartan-N2-glucuronide / Losartan-M7 [periplasm] -> proton [cytosol] + Losartan-N2-glucuronide / Losartan-M7 [cytosol]

712. beta-glucuronidase reaction product export Losartan, periplasmatic
   Losartan [cytosol] -> Losartan [periplasm]

713. Losartan diffusion extracellular to periplasm
   Losartan [extracellular space] <-> Losartan [periplasm]

714. Glycodeoxycholic Acid diffusion extracellular to periplasm
   Glycodeoxycholic Acid [extracellular space] <-> Glycodeoxycholic Acid [periplasm]

715. Maltohexaose diffusion extracellular to periplasm
   Maltohexaose [extracellular space] <-> Maltohexaose [periplasm]

716. maltohexaose transport via ABC system, periplasmatic
   ATP [cytosol] + Water [cytosol] + Maltohexaose [periplasm] -> ADP [cytosol] + proton [cytosol] + Maltohexaose [cytosol] + hydrogenphosphate [cytosol]

717. maltotriose diffusion extracellular to periplasm
   maltotriose [extracellular space] <-> maltotriose [periplasm]

718. Maltotriose transport via ABC system, periplasmatic, EC 3.6.3
   ATP [cytosol] + Water [cytosol] + maltotriose [periplasm] -> ADP [cytosol] + proton [cytosol] + maltotriose [cytosol] + hydrogenphosphate [cytosol]

719. Maltose diffusion extracellular to periplasm
   Maltose [extracellular space] <-> Maltose [periplasm]

720. maltose transport via ABC system, periplasmatic, EC 3.6.3.19
   ATP [cytosol] + Water [cytosol] + Maltose [periplasm] -> ADP [cytosol] + proton [cytosol] + Maltose [cytosol] + hydrogenphosphate [cytosol]

721. maltose transport via PEP:Pyr PTS, periplasmatic
   Maltose [periplasm] + Phosphoenolpyruvate [cytosol] -> Maltose 6-phosphate [cytosol] + Pyruvate [cytosol]

722. (S)-malate(2-) diffusion extracellular to periplasm
   L-malate [extracellular space] <-> L-malate [periplasm]

723. Malate transport via proton symport (2 H), periplasmatic
   2 proton [periplasm] + L-malate [periplasm] -> 2 proton [cytosol] + L-malate [cytosol]

724. L-malate reversible transport via proton symport, periplasmatic
   proton [periplasm] + L-malate [periplasm] <-> proton [cytosol] + L-malate [cytosol]

725. D-Mannose 6-phosphate diffusion extracellular to periplasm
   D-Mannose 6-phosphate [extracellular space] <-> D-Mannose 6-phosphate [periplasm]

726. Mannose-6-phosphate transport via phosphate antiport, periplasmatic
   D-Mannose 6-phosphate [periplasm] + 2 hydrogenphosphate [cytosol] -> D-Mannose 6-phosphate [cytosol] + 2 hydrogenphosphate [periplasm]

727. mannotriose (beta-1,4) diffusion extracellular to periplasm
   mannotriose (beta-1,4) [extracellular space] <-> mannotriose (beta-1,4) [periplasm]

728. mannotriose transport via ABC transporter, periplasmatic
   ATP [cytosol] + Water [cytosol] + mannotriose (beta-1,4) [periplasm] -> ADP [cytosol] + proton [cytosol] + mannotriose (beta-1,4) [cytosol] + hydrogenphosphate [cytosol]

729. D-Mannose diffusion extracellular to periplasm
   D-Mannose [extracellular space] <-> D-Mannose [periplasm]

730. mannose transport via ABC transporter, periplasmatic
   ATP [cytosol] + Water [cytosol] + D-Mannose [periplasm] -> ADP [cytosol] + proton [cytosol] + D-Mannose [cytosol] + hydrogenphosphate [cytosol]

731. D-mannose transport via PEP:Pyr PTS, periplasmatic
   D-Mannose [periplasm] + Phosphoenolpyruvate [cytosol] -> D-Mannose 6-phosphate [cytosol] + Pyruvate [cytosol]

732. Midazolam-Glucuronide diffusion extracellular to periplasm
   Midazolam-Glucuronide [extracellular space] <-> Midazolam-Glucuronide [periplasm]

733. Glucuronate transport in via proton symport Midazolam-glucuronide, periplasmatic
   proton [periplasm] + Midazolam-Glucuronide [periplasm] -> proton [cytosol] + Midazolam-Glucuronide [cytosol]

734. Midazolam Glucuronide diffusion extracellular to periplasm
   Midazolam Glucuronide [extracellular space] <-> Midazolam Glucuronide [periplasm]

735. Glucuronate transport in via proton symport Midazolam Glucuronide, periplasmatic
   proton [periplasm] + Midazolam Glucuronide [periplasm] -> proton [cytosol] + Midazolam Glucuronide [cytosol]

736. beta-glucuronidase reaction product export Midazolam, periplasmatic
   Midazolam [cytosol] -> Midazolam [periplasm]

737. Midazolam diffusion extracellular to periplasm
   Midazolam [extracellular space] <-> Midazolam [periplasm]

738. Melibiose diffusion extracellular to periplasm
   Melibiose [extracellular space] <-> Melibiose [periplasm]

739. Melibiose transport in via symport, reversible, periplasmatic
   proton [periplasm] + Melibiose [periplasm] <-> proton [cytosol] + Melibiose [cytosol]

740. methanol diffusion extracellular to periplasm
   methanol [extracellular space] <-> methanol [periplasm]

741. Methanol Diffusion, periplasmatic
   methanol [periplasm] <-> methanol [cytosol]

742. L-methionyl-L-alanine diffusion extracellular to periplasm
   L-methionyl-L-alanine [extracellular space] <-> L-methionyl-L-alanine [periplasm]

743. L-methionyl-L-alanine transport via ABC system, periplasmatic
   ATP [cytosol] + Water [cytosol] + L-methionyl-L-alanine [periplasm] -> ADP [cytosol] + proton [cytosol] + L-methionyl-L-alanine [cytosol] + hydrogenphosphate [cytosol]

744. L-methionine-R-sulfoxide diffusion extracellular to periplasm
   L-methionine-R-sulfoxide [extracellular space] <-> L-methionine-R-sulfoxide [periplasm]

745. L-methionine R-oxide transport via ABC system, periplasmatic
   ATP [cytosol] + Water [cytosol] + L-methionine-R-sulfoxide [periplasm] -> ADP [cytosol] + proton [cytosol] + L-methionine-R-sulfoxide [cytosol] + hydrogenphosphate [cytosol]

746. L-Methionine Sulfoxide diffusion extracellular to periplasm
   L-Methionine Sulfoxide [extracellular space] <-> L-Methionine Sulfoxide [periplasm]

747. L-methionine S-oxide transport via ABC system, periplasmatic
   ATP [cytosol] + Water [cytosol] + L-Methionine Sulfoxide [periplasm] -> ADP [cytosol] + proton [cytosol] + L-Methionine Sulfoxide [cytosol] + hydrogenphosphate [cytosol]

748. D-Methionine diffusion extracellular to periplasm
   D-Methionine [extracellular space] <-> D-Methionine [periplasm]

749. D-methionine transport via ABC system, periplasmatic
   ATP [cytosol] + Water [cytosol] + D-Methionine [periplasm] -> ADP [cytosol] + proton [cytosol] + D-Methionine [cytosol] + hydrogenphosphate [cytosol]

750. L-methionine diffusion extracellular to periplasm
   L-methionine [extracellular space] <-> L-methionine [periplasm]

751. L-methionine transport via ABC system, periplasmatic
   ATP [cytosol] + Water [cytosol] + L-methionine [periplasm] -> ADP [cytosol] + proton [cytosol] + L-methionine [cytosol] + hydrogenphosphate [cytosol]

752. magnesium diffusion extracellular to periplasm
   magnesium [extracellular space] <-> magnesium [periplasm]

753. magnesium transport via ABC system, periplasmatic
   ATP [cytosol] + Water [cytosol] + magnesium [periplasm] -> ADP [cytosol] + proton [cytosol] + magnesium [cytosol] + hydrogenphosphate [cytosol]

754. magnesium transport in/out via permease (no H+), periplasmatic
   magnesium [cytosol] <-> magnesium [periplasm]

755. Misonidazole Glucuronide diffusion extracellular to periplasm
   Misonidazole Glucuronide [extracellular space] <-> Misonidazole Glucuronide [periplasm]

756. Glucuronate transport in via proton symport Misonidazole Glucuronide, periplasmatic
   proton [periplasm] + Misonidazole Glucuronide [periplasm] -> proton [cytosol] + Misonidazole Glucuronide [cytosol]

757. beta-glucuronidase reaction product export Misonidazole, periplasmatic
   Misonidazole [cytosol] -> Misonidazole [periplasm]

758. Misonidazole diffusion extracellular to periplasm
   Misonidazole [extracellular space] <-> Misonidazole [periplasm]

759. Menaquinone Secretion/ Uptake (Menaquinone 8), periplasmatic
   Menaquinone 8 [cytosol] <-> Menaquinone 8 [periplasm]

760. Menaquinone 8 diffusion extracellular to periplasm
   Menaquinone 8 [extracellular space] <-> Menaquinone 8 [periplasm]

761. Mn2+ diffusion extracellular to periplasm
   Mn2+ [extracellular space] <-> Mn2+ [periplasm]

762. manganese transport via ABC system, periplasmatic
   ATP [cytosol] + Water [cytosol] + Mn2+ [periplasm] -> ADP [cytosol] + proton [cytosol] + Mn2+ [cytosol] + hydrogenphosphate [cytosol]

763. manganese transport in via proton symport, periplasmatic
   proton [periplasm] + Mn2+ [periplasm] -> proton [cytosol] + Mn2+ [cytosol]

764. D-Mannitol diffusion extracellular to periplasm
   D-Mannitol [extracellular space] <-> D-Mannitol [periplasm]

765. mannitol transport via PEP:Pyr PTS, periplasmatic
   D-Mannitol [periplasm] + Phosphoenolpyruvate [cytosol] -> D-Mannitol 1-phosphate [cytosol] + Pyruvate [cytosol]